Glycerophospholipid metabolism in Escherichia coli PCN033 (part 1 of 2)
Subsystem of AGORA2 Escherichia coli PCN033, a genome-scale metabolic model of Escherichia coli PCN033, version 2.01. It holds 191 reactions and 28 genes.

1. 14-methyl-hexa-decanoyl-ACP[acyl-carrier-protein] transferase (AIHPDCOATA), EC 2.3.1.180
   14-methyl-hexa-decanoyl-ACP + CoA <-> acyl carrier protein + fa12coa,Anteiso-C17:0 CoA Anteisoheptadecanoyl-CoA  (cytosol)
   Genes: PPECC33_RS05895
   MetaNetX MNXR53361

2. 2-methylbutanoyl-CoA[acyl-carrier-protein] transferase (2MBCOATA), EC 2.3.1.180
   2-methylbutanoyl-CoA(4-) + acyl carrier protein <-> 2-methylbutanoyl-ACP,2-methylbutyryl-ACP + CoA  (cytosol)
   Genes: PPECC33_RS05895
   MetaNetX MNXR53357

3. 12-methyl-tetra-decanoyl-ACP[acyl-carrier-protein] transferase (AIPDCOATA), EC 2.3.1.180
   12-methyl-tetra-decanoyl-ACP + CoA <-> acyl carrier protein + fa4coa,Anteiso-C15:0 CoA Anteisopentadecanoyl-CoA  (cytosol)
   Genes: PPECC33_RS05895
   MetaNetX MNXR53360

4. 2-methylpropionyl-CoA[acyl-carrier-protein] transferase (IBCOATA), EC 2.3.1.180
   acyl carrier protein + isobutyryl-CoA(4-) <-> 2-methylpropionyl-ACP,isobutyryl-ACP + CoA  (cytosol)
   Genes: PPECC33_RS05895
   MetaNetX MNXR53359

5. 14-methyl-pentadecanoyl-ACP[acyl-carrier-protein] transferase (IHDCOATA), EC 2.3.1.180
   14-methyl-pentadecanoyl-ACP + CoA <-> acyl carrier protein + fa6coa,Iso-C16:0 CoA Isohexadecanoyl-CoA  (cytosol)
   Genes: PPECC33_RS05895
   MetaNetX MNXR53365

6. 15-methyl-hexa-decanoyl-ACP[acyl-carrier-protein] transferase (IHPDCOATA), EC 2.3.1.180
   15-methyl-hexa-decanoyl-ACP + CoA <-> acyl carrier protein + fa11coa, Iso-C17:0 CoA Isoheptadecanoyl-CoA  (cytosol)
   Genes: PPECC33_RS05895
   MetaNetX MNXR53363

7. 13-methyl-tetra-decanoyl-ACP[acyl-carrier-protein] transferase (IPDCOATA), EC 2.3.1.180
   13-methyl-tetra-decanoyl-ACP + CoA <-> acyl carrier protein + fa3coa,Iso-C15:0 CoA Isopentadecanoyl-CoA  (cytosol)
   Genes: PPECC33_RS05895
   MetaNetX MNXR53362

8. 12-methyl-tridecanoyl-ACP[acyl-carrier-protein] transferase (ITDCOATA), EC 2.3.1.180
   12-methyl-tridecanoyl-ACP + CoA <-> acyl carrier protein + fa1coa,Iso-C14:0 CoA Isotetradecanoyl-CoA  (cytosol)
   Genes: PPECC33_RS05895
   MetaNetX MNXR53364

9. 3-methylbutanoyl-CoA[acyl-carrier-protein] transferase (IVCOATA), EC 2.3.1.180
   acyl carrier protein + Isovaleryl-CoA <-> 3-methylbutanoyl-ACP,isovaleryl-ACP + CoA  (cytosol)
   Genes: PPECC33_RS05895
   MetaNetX MNXR53358

10. hexadecanoyl-ACP[acyl-carrier-protein] transferase (PMTCOATA), EC 2.3.1.180
   CoA + Palmitoyl-ACP (n-C16:0ACP) <-> acyl carrier protein + Palmitoyl-CoA (n-C16:0CoA)  (cytosol)
   Genes: PPECC33_RS05895
   MetaNetX MNXR78083

11. stearyl-ACP[acyl-carrier-protein] transferase (STCOATA), EC 2.3.1.180
   CoA + Octadecanoyl-ACP (n-C18:0ACP) <-> acyl carrier protein + Stearoyl-CoA (n-C18:0CoA)  (cytosol)
   Genes: PPECC33_RS05895
   MetaNetX MNXR53368

12. tetradecanoyl-ACP[acyl-carrier-protein] transferase (TDCOATA), EC 2.3.1.180
   CoA + Myristoyl-ACP (n-C14:0ACP) <-> acyl carrier protein + Tetradecanoyl-CoA (n-C14:0CoA)  (cytosol)
   Genes: PPECC33_RS05895
   MetaNetX MNXR53366

13. myristoyl-1-acylglycerol-3-phosphate O-acyltransferase (ACOAAGPAT140), EC 2.3.1.51
   1-tetradecanoyl-sn-glycerol 3-phosphate + Tetradecanoyl-CoA (n-C14:0CoA) -> CoA + 1,2-ditetradecanoyl-sn-glycerol 3-phosphate  (cytosol)
   Genes: PPECC33_RS16635
   MetaNetX MNXR94333

14. CDP-diacylglycerol synthetase (n-C14:0) (DASYN140), EC 2.7.7.41
   CTP + H+ + 1,2-ditetradecanoyl-sn-glycerol 3-phosphate -> CDP-1,2-ditetradecanoylglycerol + Diphosphate  (cytosol)
   Genes: PPECC33_RS00910
   MetaNetX MNXR82152

15. CDP-Diacylglycerol pyrophostatase (n-C14:0) (CDAPPA140), EC 3.6.1.26
   CDP-1,2-ditetradecanoylglycerol + H2O -> CMP + 2 H+ + 1,2-ditetradecanoyl-sn-glycerol 3-phosphate  (cytosol)
   Genes: PPECC33_RS21635
   MetaNetX MNXR81884

16. Phosphatidylglycerol synthase (n-C14:0) (PGSA140), EC 2.7.8.5
   CDP-1,2-ditetradecanoylglycerol + Glycerol 3-phosphate -> CMP + H+ + Phosphatidylglycerophosphate (ditetradecanoyl, n-C14:0)  (cytosol)
   Genes: PPECC33_RS10380 or PPECC33_RS07685
   MetaNetX MNXR69693

17. phosphatidylglycerol phosphate phosphatase (n-C14:0) (PGPP140), EC 3.1.3.27
   H2O + Phosphatidylglycerophosphate (ditetradecanoyl, n-C14:0) -> Phosphatidylglycerol (ditetradecanoyl, n-C14:0) + phosphate  (cytosol)
   Genes: PPECC33_RS02345 or PPECC33_RS07200
   MetaNetX MNXR94243

18. myristoyl-cardiolipin synthase (CLPNS140), EC 2.7.8.-
   2 Phosphatidylglycerol (ditetradecanoyl, n-C14:0) <-> cardiolipin (tetratetradecanoyl, n-C14:0) + Glycerol  (cytosol)
   Genes: PPECC33_RS06640 or PPECC33_RS04070
   MetaNetX MNXR94338

19. palmitoyl-cardiolipin synthase (CLPNS160), EC 2.7.8.-
   2 Phosphatidylglycerol (dihexadecanoyl, n-C16:0) <-> cardiolipin (tetrahexadecanoyl, n-C16:0) + Glycerol  (cytosol)
   Genes: PPECC33_RS04070 or PPECC33_RS06640
   MetaNetX MNXR80553

20. stearoyl-cardiolipin synthase (CLPNS180), EC 2.7.8.-
   2 Phosphatidylglycerol (dioctadecanoyl, n-C18:0) <-> cardiolipin (tetraoctadecanoyl, n-C18:0) + Glycerol  (cytosol)
   Genes: PPECC33_RS06640 or PPECC33_RS04070
   MetaNetX MNXR80555

21. anteisopentadecanoyl-cardiolipin synthase (CLPNSAI15), EC 2.7.8.-
   2 Phosphatidylglycerol (12-methyl-tetradecanoyl, anteiso-C15) <-> cardiolipin (12-methyl-tetradecanoyl, anteiso-C15) + Glycerol  (cytosol)
   Genes: PPECC33_RS04070 or PPECC33_RS06640
   MetaNetX MNXR80560

22. anteisoheptadecanoyl-cardiolipin synthase (CLPNSAI17), EC 2.7.8.-
   2 Phosphatidylglycerol (14-methyl-hexadecanoyl, anteiso-C17) <-> cardiolipin (14-methyl-hexadecanoyl, anteiso-C17) + Glycerol  (cytosol)
   Genes: PPECC33_RS06640 or PPECC33_RS04070
   MetaNetX MNXR80557

23. isotetradecanoyl-cardiolipin synthase (CLPNSI14), EC 2.7.8.-
   2 Phosphatidylglycerol (12-methyltridecanoyl, iso-C14) <-> cardiolipin (12-methyl-tridecanoyl, iso-C14) + Glycerol  (cytosol)
   Genes: PPECC33_RS06640 or PPECC33_RS04070
   MetaNetX MNXR80558

24. isopentadecanoyl-cardiolipin synthase (CLPNSI15), EC 2.7.8.-
   2 Phosphatidylglycerol (13-methyltetradecanoyl, iso-C15) <-> cardiolipin (13-methyl-tetradecanoyl, iso-C15) + Glycerol  (cytosol)
   Genes: PPECC33_RS06640 or PPECC33_RS04070
   MetaNetX MNXR80559

25. isohexadecanoyl-cardiolipin synthase (CLPNSI16), EC 2.7.8.-
   2 Phosphatidylglycerol (14-methylpentadecanoyl, iso-C16) <-> cardiolipin (14-methyl-pentadecanoyl, iso-C16) + Glycerol  (cytosol)
   Genes: PPECC33_RS06640 or PPECC33_RS04070
   MetaNetX MNXR80561

26. isoheptadecanoyl-cardiolipin synthase (CLPNSI17), EC 2.7.8.-
   2 Phosphatidylglycerol (15-methyl-hexadecanoyl, iso-C17) <-> cardiolipin (15-methyl-hexadecanoyl, iso-C17) + Glycerol  (cytosol)
   Genes: PPECC33_RS04070 or PPECC33_RS06640
   MetaNetX MNXR80556

27. Glycerol dehydrogenase (GLYCDx), EC 1.1.1.6
   Glycerol + NAD+ -> glycerone + H+ + NADH  (cytosol)
   Genes: PPECC33_RS03150 or PPECC33_RS21775
   MetaNetX MNXR69172

28. Glycerol Kinase (GLYK), EC 2.7.1.30
   ATP + Glycerol -> ADP + Glycerol 3-phosphate + H+  (cytosol)
   Genes: PPECC33_RS21675
   Rhea 21647; KEGG R00847; MetaNetX MNXR100348

29. glycerol-3-phosphate acyltransferase (C12:0) (G3PAT120), EC 2.3.1.15
   Dodecanoyl-ACP (n-C12:0ACP) + Glycerol 3-phosphate -> 1-acyl-sn-glycerol 3-phosphate(2-) + acyl carrier protein  (cytosol)
   Genes: PPECC33_RS22325 or (PPECC33_RS05885 and PPECC33_RS16855)
   MetaNetX MNXR55513

30. 1-tetradecanoyl-sn-glycerol 3-phosphate O-acyltransferase (n-C12:0) (AGPAT120), EC 2.3.1.51
   1-acyl-sn-glycerol 3-phosphate(2-) + Dodecanoyl-ACP (n-C12:0ACP) -> acyl carrier protein + 1,2-didodecanoyl-sn-glycerol 3-phosphate  (cytosol)
   Genes: PPECC33_RS16635
   MetaNetX MNXR68311

31. CDP-diacylglycerol synthetase (n-C12:0) (DASYN120), EC 2.7.7.41
   CTP + H+ + 1,2-didodecanoyl-sn-glycerol 3-phosphate -> CDP-1,2-didodecanoylglycerol + Diphosphate  (cytosol)
   Genes: PPECC33_RS00910
   MetaNetX MNXR68647

32. CDP-Diacylglycerol pyrophostatase (n-C12:0) (CDAPPA120), EC 3.6.1.26
   CDP-1,2-didodecanoylglycerol + H2O -> CMP + 2 H+ + 1,2-didodecanoyl-sn-glycerol 3-phosphate  (cytosol)
   Genes: PPECC33_RS21635
   MetaNetX MNXR68488

33. Phosphatidylglycerol synthase (n-C12:0) (PGSA120), EC 2.7.8.5
   CDP-1,2-didodecanoylglycerol + Glycerol 3-phosphate -> CMP + H+ + Phosphatidylglycerophosphate (didodecanoyl, n-C12:0)  (cytosol)
   Genes: PPECC33_RS07685 or PPECC33_RS10380
   MetaNetX MNXR69692

34. phosphatidylglycerol phosphate phosphatase (n-C14:0) (PGPP120), EC 3.1.3.27
   H2O + Phosphatidylglycerophosphate (didodecanoyl, n-C12:0) -> Phosphatidylglycerol (didodecanoyl, n-C12:0) + phosphate  (cytosol)
   Genes: PPECC33_RS02345 or PPECC33_RS07200
   MetaNetX MNXR69680

35. Phosphatidylserine syntase (n-C12:0) (PSSA120), EC 2.7.8.8
   CDP-1,2-didodecanoylglycerol + L-serine -> CMP + H+ + phosphatidylserine (didodecanoyl, n-C12:0)  (cytosol)
   Genes: PPECC33_RS13935
   MetaNetX MNXR69812

36. Phosphatidylserine decarboxylase (n-C12:0) (PSD120), EC 4.1.1.65
   H+ + phosphatidylserine (didodecanoyl, n-C12:0) -> CO2 + phosphatidylethanolamine (didodecanoyl, n-C12:0)  (cytosol)
   Genes: PPECC33_RS23000
   MetaNetX MNXR84034

37. Lysophospholipase L1 (2-acylglycerophosphotidate, n-C12:0) (LPLIPAL1A120), EC 3.1.1.5
   1-acyl-sn-glycerol 3-phosphate(2-) + H2O -> laurate + Glycerol 3-phosphate + H+  (cytosol)
   Genes: PPECC33_RS20940
   MetaNetX MNXR3269

38. glycerol-3-phosphate acyltransferase (C14:0) (G3PAT140), EC 2.3.1.15
   Glycerol 3-phosphate + Myristoyl-ACP (n-C14:0ACP) -> 1-tetradecanoyl-sn-glycerol 3-phosphate + acyl carrier protein  (cytosol)
   Genes: PPECC33_RS22325 or (PPECC33_RS05885 and PPECC33_RS16855)
   MetaNetX MNXR69065

39. 1-tetradecanoyl-sn-glycerol 3-phosphate O-acyltransferase (n-C14:0) (AGPAT140), EC 2.3.1.51
   1-tetradecanoyl-sn-glycerol 3-phosphate + Myristoyl-ACP (n-C14:0ACP) -> acyl carrier protein + 1,2-ditetradecanoyl-sn-glycerol 3-phosphate  (cytosol)
   Genes: PPECC33_RS16635
   MetaNetX MNXR81582

40. Lysophospholipase L1 (2-acylglycerophosphotidate, n-C14:0) (LPLIPAL1A140), EC 3.1.1.5
   1-tetradecanoyl-sn-glycerol 3-phosphate + H2O -> Glycerol 3-phosphate + H+ + tetradecanoate (n-C14:0)  (cytosol)
   Genes: PPECC33_RS20940
   MetaNetX MNXR3270

41. glycerol-3-phosphate acyltransferase (C14:1) (G3PAT141), EC 2.3.1.15
   Glycerol 3-phosphate + cis-tetradec-7-enoyl-[acyl-carrier protein] (n-C14:1) -> 1-tetradec-7-enoyl-sn-glycerol 3-phosphate + acyl carrier protein  (cytosol)
   Genes: PPECC33_RS22325 or (PPECC33_RS16855 and PPECC33_RS05885)
   MetaNetX MNXR69066

42. 1-tetradec-7-enoyl-sn-glycerol 3-phosphate O-acyltransferase (n-C14:1) (AGPAT141), EC 2.3.1.51
   1-tetradec-7-enoyl-sn-glycerol 3-phosphate + cis-tetradec-7-enoyl-[acyl-carrier protein] (n-C14:1) -> acyl carrier protein + 1,2-ditetradec-7-enoyl-sn-glycerol 3-phosphate  (cytosol)
   Genes: PPECC33_RS16635
   MetaNetX MNXR68313

43. CDP-diacylglycerol synthetase (n-C14:1) (DASYN141), EC 2.7.7.41
   CTP + H+ + 1,2-ditetradec-7-enoyl-sn-glycerol 3-phosphate -> CDP-1,2-ditetradec-7-enoylglycerol + Diphosphate  (cytosol)
   Genes: PPECC33_RS00910
   MetaNetX MNXR68649

44. CDP-Diacylglycerol pyrophostatase (n-C14:1) (CDAPPA141), EC 3.6.1.26
   CDP-1,2-ditetradec-7-enoylglycerol + H2O -> CMP + 2 H+ + 1,2-ditetradec-7-enoyl-sn-glycerol 3-phosphate  (cytosol)
   Genes: PPECC33_RS21635
   MetaNetX MNXR68490

45. Phosphatidylglycerol synthase (n-C14:1) (PGSA141), EC 2.7.8.5
   CDP-1,2-ditetradec-7-enoylglycerol + Glycerol 3-phosphate -> CMP + H+ + Phosphatidylglycerophosphate (ditetradec-7-enoyl, n-C14:1)  (cytosol)
   Genes: PPECC33_RS07685 or PPECC33_RS10380
   MetaNetX MNXR69694

46. phosphatidylglycerol phosphate phosphatase (n-C14:1) (PGPP141), EC 3.1.3.27
   H2O + Phosphatidylglycerophosphate (ditetradec-7-enoyl, n-C14:1) -> Phosphatidylglycerol (ditetradec-7-enoyl, n-C14:1) + phosphate  (cytosol)
   Genes: PPECC33_RS02345 or PPECC33_RS07200
   MetaNetX MNXR94244

47. Phosphatidylserine syntase (n-C14:1) (PSSA141), EC 2.7.8.8
   CDP-1,2-ditetradec-7-enoylglycerol + L-serine -> CMP + H+ + phosphatidylserine (ditetradec-7-enoyl, n-C14:1)  (cytosol)
   Genes: PPECC33_RS13935
   MetaNetX MNXR69814

48. Phosphatidylserine decarboxylase (n-C14:1) (PSD141), EC 4.1.1.65
   H+ + phosphatidylserine (ditetradec-7-enoyl, n-C14:1) -> CO2 + phosphatidylethanolamine (ditetradec-7-enoyl, n-C14:1)  (cytosol)
   Genes: PPECC33_RS23000
   MetaNetX MNXR94266

49. Lysophospholipase L1 (2-acylglycerophosphotidate, n-C14:1) (LPLIPAL1A141), EC 3.1.1.5
   1-tetradec-7-enoyl-sn-glycerol 3-phosphate + H2O -> Glycerol 3-phosphate + H+ + tetradecenoate (n-C14:1)  (cytosol)
   Genes: PPECC33_RS20940
   MetaNetX MNXR69333

50. glycerol-3-phosphate acyltransferase (C16:0) (G3PAT160), EC 2.3.1.15
   Glycerol 3-phosphate + Palmitoyl-ACP (n-C16:0ACP) -> 1-hexadecanoyl-sn-glycerol 3-phosphate + acyl carrier protein  (cytosol)
   Genes: PPECC33_RS22325 or (PPECC33_RS05885 and PPECC33_RS16855)
   MetaNetX MNXR69067

51. palmitoyl-1-acylglycerol-3-phosphate O-acyltransferase (ACOAAGPAT160), EC 2.3.1.51
   1-hexadecanoyl-sn-glycerol 3-phosphate + Palmitoyl-CoA (n-C16:0CoA) -> CoA + 1,2-dihexadecanoyl-sn-glycerol 3-phosphate  (cytosol)
   Genes: PPECC33_RS16635
   MetaNetX MNXR94332

52. CDP-diacylglycerol synthetase (n-C16:0) (DASYN160), EC 2.7.7.41
   CTP + H+ + 1,2-dihexadecanoyl-sn-glycerol 3-phosphate -> CDP-1,2-dihexadecanoylglycerol + Diphosphate  (cytosol)
   Genes: PPECC33_RS00910
   MetaNetX MNXR82153

53. CDP-Diacylglycerol pyrophostatase (n-C16:0) (CDAPPA160), EC 3.6.1.26
   CDP-1,2-dihexadecanoylglycerol + H2O -> CMP + 2 H+ + 1,2-dihexadecanoyl-sn-glycerol 3-phosphate  (cytosol)
   Genes: PPECC33_RS21635
   MetaNetX MNXR81885

54. Phosphatidylglycerol synthase (n-C16:0) (PGSA160), EC 2.7.8.5
   CDP-1,2-dihexadecanoylglycerol + Glycerol 3-phosphate -> CMP + H+ + Phosphatidylglycerophosphate (dihexadecanoyl, n-C16:0)  (cytosol)
   Genes: PPECC33_RS07685 or PPECC33_RS10380
   MetaNetX MNXR69695

55. phosphatidylglycerol phosphate phosphatase (n-C16:0) (PGPP160), EC 3.1.3.27
   H2O + Phosphatidylglycerophosphate (dihexadecanoyl, n-C16:0) -> Phosphatidylglycerol (dihexadecanoyl, n-C16:0) + phosphate  (cytosol)
   Genes: PPECC33_RS02345 or PPECC33_RS07200
   MetaNetX MNXR69683

56. Phosphatidylserine syntase (n-C16:0) (PSSA160), EC 2.7.8.8
   CDP-1,2-dihexadecanoylglycerol + L-serine -> CMP + H+ + phosphatidylserine (dihexadecanoyl, n-C16:0)  (cytosol)
   Genes: PPECC33_RS13935
   MetaNetX MNXR69815

57. Phosphatidylserine decarboxylase (n-C16:0) (PSD160), EC 4.1.1.65
   H+ + phosphatidylserine (dihexadecanoyl, n-C16:0) -> CO2 + phosphatidylethanolamine (dihexadecanoyl, n-C16:0)  (cytosol)
   Genes: PPECC33_RS23000
   MetaNetX MNXR69804

58. 1-hexadecanoyl-sn-glycerol 3-phosphate O-acyltransferase (n-C16:0) (AGPAT160), EC 2.3.1.51
   1-hexadecanoyl-sn-glycerol 3-phosphate + Palmitoyl-ACP (n-C16:0ACP) -> acyl carrier protein + 1,2-dihexadecanoyl-sn-glycerol 3-phosphate  (cytosol)
   Genes: PPECC33_RS16635
   MetaNetX MNXR81583

59. Lysophospholipase L1 (2-acylglycerophosphotidate, n-C16:0) (LPLIPAL1A160), EC 3.1.1.5
   1-hexadecanoyl-sn-glycerol 3-phosphate + H2O -> Glycerol 3-phosphate + H+ + Hexadecanoate (n-C16:0)  (cytosol)
   Genes: PPECC33_RS20940
   MetaNetX MNXR69334

60. glycerol-3-phosphate acyltransferase (C16:1) (G3PAT161), EC 2.3.1.15
   Glycerol 3-phosphate + cis-hexadec-9-enoyl-[acyl-carrier protein] (n-C16:1) -> 1-hexadec-9-enoyl-sn-glycerol 3-phosphate + acyl carrier protein  (cytosol)
   Genes: PPECC33_RS22325 or (PPECC33_RS16855 and PPECC33_RS05885)
   MetaNetX MNXR82925

61. 1-hexadec-7-enoyl-sn-glycerol 3-phosphate O-acyltransferase (n-C16:1) (AGPAT161), EC 2.3.1.51
   1-hexadec-9-enoyl-sn-glycerol 3-phosphate + cis-hexadec-9-enoyl-[acyl-carrier protein] (n-C16:1) -> acyl carrier protein + 1,2-dihexadec-9-enoyl-sn-glycerol 3-phosphate  (cytosol)
   Genes: PPECC33_RS16635
   MetaNetX MNXR81585

62. CDP-diacylglycerol synthetase (n-C16:1) (DASYN161), EC 2.7.7.41
   CTP + H+ + 1,2-dihexadec-9-enoyl-sn-glycerol 3-phosphate -> CDP-1,2-dihexadec-9-enoylglycerol + Diphosphate  (cytosol)
   Genes: PPECC33_RS00910
   MetaNetX MNXR68652

63. CDP-Diacylglycerol pyrophostatase (n-C16:1) (CDAPPA161), EC 3.6.1.26
   CDP-1,2-dihexadec-9-enoylglycerol + H2O -> CMP + 2 H+ + 1,2-dihexadec-9-enoyl-sn-glycerol 3-phosphate  (cytosol)
   Genes: PPECC33_RS21635
   MetaNetX MNXR68493

64. Phosphatidylglycerol synthase (n-C16:1) (PGSA161), EC 2.7.8.5
   CDP-1,2-dihexadec-9-enoylglycerol + Glycerol 3-phosphate -> CMP + H+ + Phosphatidylglycerophosphate (dihexadec-9-enoyl, n-C16:1)  (cytosol)
   Genes: PPECC33_RS07685 or PPECC33_RS10380
   MetaNetX MNXR69697

65. phosphatidylglycerol phosphate phosphatase (n-C16:1) (PGPP161), EC 3.1.3.27
   H2O + Phosphatidylglycerophosphate (dihexadec-9-enoyl, n-C16:1) -> Phosphatidylglycerol (dihexadec-9-enoyl, n-C16:1) + phosphate  (cytosol)
   Genes: PPECC33_RS02345 or PPECC33_RS07200
   MetaNetX MNXR69685

66. Phosphatidylserine syntase (n-C16:1) (PSSA161), EC 2.7.8.8
   CDP-1,2-dihexadec-9-enoylglycerol + L-serine -> CMP + H+ + phosphatidylserine (dihexadec-9-enoyl, n-C16:1)  (cytosol)
   Genes: PPECC33_RS13935
   MetaNetX MNXR69816

67. Phosphatidylserine decarboxylase (n-C16:1) (PSD161), EC 4.1.1.65
   H+ + phosphatidylserine (dihexadec-9-enoyl, n-C16:1) -> CO2 + phosphatidylethanolamine (dihexadec-9enoyl, n-C16:1)  (cytosol)
   Genes: PPECC33_RS23000
   MetaNetX MNXR84036

68. Lysophospholipase L1 (2-acylglycerophosphotidate, n-C16:1) (LPLIPAL1A161), EC 3.1.1.5
   1-hexadec-9-enoyl-sn-glycerol 3-phosphate + H2O -> Glycerol 3-phosphate + H+ + Hexadecenoate (n-C16:1)  (cytosol)
   Genes: PPECC33_RS20940
   MetaNetX MNXR80380

69. glycerol-3-phosphate acyltransferase (C18:0) (G3PAT180), EC 2.3.1.15
   Glycerol 3-phosphate + Octadecanoyl-ACP (n-C18:0ACP) -> 1-octadecanoyl-sn-glycerol 3-phosphate + acyl carrier protein  (cytosol)
   Genes: PPECC33_RS22325 or (PPECC33_RS05885 and PPECC33_RS16855)
   MetaNetX MNXR82926

70. stearoyl-1-acylglycerol-3-phosphate O-acyltransferase (ACOAAGPAT180), EC 2.3.1.51
   1-octadecanoyl-sn-glycerol 3-phosphate + Stearoyl-CoA (n-C18:0CoA) -> CoA + 1,2-dioctadecanoyl-sn-glycerol 3-phosphate  (cytosol)
   Genes: PPECC33_RS16635
   MetaNetX MNXR94334

71. CDP-diacylglycerol synthetase (n-C18:0) (DASYN180), EC 2.7.7.41
   CTP + H+ + 1,2-dioctadecanoyl-sn-glycerol 3-phosphate -> CDP-1,2-dioctadecanoylglycerol + Diphosphate  (cytosol)
   Genes: PPECC33_RS00910
   MetaNetX MNXR82154

72. CDP-Diacylglycerol pyrophostatase (n-C18:0) (CDAPPA180), EC 3.6.1.26
   CDP-1,2-dioctadecanoylglycerol + H2O -> CMP + 2 H+ + 1,2-dioctadecanoyl-sn-glycerol 3-phosphate  (cytosol)
   Genes: PPECC33_RS21635
   MetaNetX MNXR81886

73. Phosphatidylglycerol synthase (n-C18:0) (PGSA180), EC 2.7.8.5
   CDP-1,2-dioctadecanoylglycerol + Glycerol 3-phosphate -> CMP + H+ + Phosphatidylglycerophosphate (dioctadecanoyl, n-C18:0)  (cytosol)
   Genes: PPECC33_RS07685 or PPECC33_RS10380
   MetaNetX MNXR69698

74. phosphatidylglycerol phosphate phosphatase (n-C18:0) (PGPP180), EC 3.1.3.27
   H2O + Phosphatidylglycerophosphate (dioctadecanoyl, n-C18:0) -> Phosphatidylglycerol (dioctadecanoyl, n-C18:0) + phosphate  (cytosol)
   Genes: PPECC33_RS02345 or PPECC33_RS07200
   MetaNetX MNXR69686

75. Phosphatidylserine syntase (n-C18:0) (PSSA180), EC 2.7.8.8
   CDP-1,2-dioctadecanoylglycerol + L-serine -> CMP + H+ + phosphatidylserine (dioctadecanoyl, n-C18:0)  (cytosol)
   Genes: PPECC33_RS13935
   MetaNetX MNXR69817

76. Phosphatidylserine decarboxylase (n-C18:0) (PSD180), EC 4.1.1.65
   H+ + phosphatidylserine (dioctadecanoyl, n-C18:0) -> CO2 + phosphatidylethanolamine (dioctadecanoyl, n-C18:0)  (cytosol)
   Genes: PPECC33_RS23000
   MetaNetX MNXR69806

77. 1-octadecanoyl-sn-glycerol 3-phosphate O-acyltransferase (n-C18:0) (AGPAT180), EC 2.3.1.51
   1-octadecanoyl-sn-glycerol 3-phosphate + Octadecanoyl-ACP (n-C18:0ACP) -> acyl carrier protein + 1,2-dioctadecanoyl-sn-glycerol 3-phosphate  (cytosol)
   Genes: PPECC33_RS16635
   MetaNetX MNXR81586

78. Lysophospholipase L1 (2-acylglycerophosphotidate, n-C18:0) (LPLIPAL1A180), EC 3.1.1.5
   1-octadecanoyl-sn-glycerol 3-phosphate + H2O -> Glycerol 3-phosphate + H+ + octadecanoate (n-C18:0)  (cytosol)
   Genes: PPECC33_RS20940
   MetaNetX MNXR69336

79. glycerol-3-phosphate acyltransferase (C18:1) (G3PAT181), EC 2.3.1.15
   Glycerol 3-phosphate + cis-octadec-11-enoyl-[acyl-carrier protein] (n-C18:1) -> 1-octadec-11-enoyl-sn-glycerol 3-phosphate + acyl carrier protein  (cytosol)
   Genes: PPECC33_RS22325 or (PPECC33_RS16855 and PPECC33_RS05885)
   MetaNetX MNXR82928

80. 1-octadec-7-enoyl-sn-glycerol 3-phosphate O-acyltransferase (n-C18:1) (AGPAT181), EC 2.3.1.51
   1-octadec-11-enoyl-sn-glycerol 3-phosphate + cis-octadec-11-enoyl-[acyl-carrier protein] (n-C18:1) -> acyl carrier protein + 1,2-dioctadec-11-enoyl-sn-glycerol 3-phosphate  (cytosol)
   Genes: PPECC33_RS16635
   MetaNetX MNXR81588

81. CDP-diacylglycerol synthetase (n-C18:1) (DASYN181), EC 2.7.7.41
   CTP + H+ + 1,2-dioctadec-11-enoyl-sn-glycerol 3-phosphate -> CDP-1,2-dioctadec-11-enoylglycerol + Diphosphate  (cytosol)
   Genes: PPECC33_RS00910
   MetaNetX MNXR68654

82. CDP-Diacylglycerol pyrophostatase (n-C18:1) (CDAPPA181), EC 3.6.1.26
   CDP-1,2-dioctadec-11-enoylglycerol + H2O -> CMP + 2 H+ + 1,2-dioctadec-11-enoyl-sn-glycerol 3-phosphate  (cytosol)
   Genes: PPECC33_RS21635
   MetaNetX MNXR68495

83. Phosphatidylglycerol synthase (n-C18:1) (PGSA181), EC 2.7.8.5
   CDP-1,2-dioctadec-11-enoylglycerol + Glycerol 3-phosphate -> CMP + H+ + Phosphatidylglycerophosphate (dioctadec-11-enoyl, n-C18:1)  (cytosol)
   Genes: PPECC33_RS10380 or PPECC33_RS07685
   MetaNetX MNXR69699

84. phosphatidylglycerol phosphate phosphatase (n-C18:1) (PGPP181), EC 3.1.3.27
   H2O + Phosphatidylglycerophosphate (dioctadec-11-enoyl, n-C18:1) -> Phosphatidylglycerol (dioctadec-11-enoyl, n-C18:1) + phosphate  (cytosol)
   Genes: PPECC33_RS02345 or PPECC33_RS07200
   MetaNetX MNXR69687

85. Phosphatidylserine syntase (n-C18:1) (PSSA181), EC 2.7.8.8
   CDP-1,2-dioctadec-11-enoylglycerol + L-serine -> CMP + H+ + phosphatidylserine (dioctadec-11-enoyl, n-C18:1)  (cytosol)
   Genes: PPECC33_RS13935
   MetaNetX MNXR69818

86. Phosphatidylserine decarboxylase (n-C18:1) (PSD181), EC 4.1.1.65
   H+ + phosphatidylserine (dioctadec-11-enoyl, n-C18:1) -> CO2 + phosphatidylethanolamine (dioctadec-11-enoyl, n-C18:1)  (cytosol)
   Genes: PPECC33_RS23000
   MetaNetX MNXR69807

87. Lysophospholipase L1 (2-acylglycerophosphotidate, n-C18:1) (LPLIPAL1A181), EC 3.1.1.5
   1-octadec-11-enoyl-sn-glycerol 3-phosphate + H2O -> Glycerol 3-phosphate + H+ + octadecenoate (n-C18:1)  (cytosol)
   Genes: PPECC33_RS20940
   MetaNetX MNXR69337

88. anteisopentadecanoyl-glycerol-3-phosphate O-acyltransferase (G3PATAI15), EC 2.3.1.15
   fa4coa,Anteiso-C15:0 CoA Anteisopentadecanoyl-CoA + Glycerol 3-phosphate + H+ -> 1-anteisopentadecanoyl-sn-glycerol 3-phosphate (12-methyl-tetradecanoyl, anteiso-C15) + CoA  (cytosol)
   Genes: PPECC33_RS22325 or (PPECC33_RS05885 and PPECC33_RS16855)
   MetaNetX MNXR28666

89. anteisopentadecanoyl-1-acylglycerol-3-phosphate O-acyltransferase (ACOAAGPATAI15), EC 2.3.1.51
   1-anteisopentadecanoyl-sn-glycerol 3-phosphate (12-methyl-tetradecanoyl, anteiso-C15) + fa4coa,Anteiso-C15:0 CoA Anteisopentadecanoyl-CoA -> CoA + H+ + 1,2-dianteisopentadecanoyl-sn-glycerol 3-phosphate (12-methyl-tetradecanoyl, anteiso-C15)  (cytosol)
   Genes: PPECC33_RS16635
   MetaNetX MNXR28675

90. anteisopentadecanoyl-phosphatidate cytidylyltransferase (DASYNAI15), EC 2.7.7.41
   CTP + H+ + 1,2-dianteisopentadecanoyl-sn-glycerol 3-phosphate (12-methyl-tetradecanoyl, anteiso-C15) -> CDP-1,2-dianteisopentadecanoylglycerol (12-methyl-tetradecanoyl, anteiso-C15) + Diphosphate  (cytosol)
   Genes: PPECC33_RS00910
   MetaNetX MNXR80505

91. anteisopentadecanoyl-CDPdiacylglycerolsn-glycerol-3-phosphate 3-phosphatidyltransferase (PGSAAI15), EC 2.7.8.5
   CDP-1,2-dianteisopentadecanoylglycerol (12-methyl-tetradecanoyl, anteiso-C15) + Glycerol 3-phosphate -> CMP + H+ + Phosphatidylglycerophosphate (12-methyl-tetradecanoyl, anteiso-C15)  (cytosol)
   Genes: PPECC33_RS07685 or PPECC33_RS10380
   MetaNetX MNXR28720

92. anteisopentadecanoyl-Phosphatidylglycerophosphate phosphohydrolase (PGPPAI15), EC 3.1.3.27
   H2O + Phosphatidylglycerophosphate (12-methyl-tetradecanoyl, anteiso-C15) -> Phosphatidylglycerol (12-methyl-tetradecanoyl, anteiso-C15) + phosphate  (cytosol)
   Genes: PPECC33_RS02345 or PPECC33_RS07200
   MetaNetX MNXR28726

93. anteisopentadecanoyl-CDPdiacylglycerol-serine O-phosphatidyltransferase (PSSAAI15), EC 2.7.8.8
   CDP-1,2-dianteisopentadecanoylglycerol (12-methyl-tetradecanoyl, anteiso-C15) + L-serine -> CMP + H+ + Phosphatidylserine (12-methyl-tetradecanoyl, anteiso-C15)  (cytosol)
   Genes: PPECC33_RS13935
   MetaNetX MNXR28687

94. anteisopentadecanoyl-phosphatidylserine decarboxylase (PSDAI15), EC 4.1.1.65
   H+ + Phosphatidylserine (12-methyl-tetradecanoyl, anteiso-C15) -> CO2 + Phosphatidylethanolamine (12-methyl-tetradecanoyl, anteiso-C15)  (cytosol)
   Genes: PPECC33_RS23000
   MetaNetX MNXR28693

95. anteisoheptadecanoyl-glycerol-3-phosphate O-acyltransferase (G3PATAI17), EC 2.3.1.15
   fa12coa,Anteiso-C17:0 CoA Anteisoheptadecanoyl-CoA + Glycerol 3-phosphate -> 1-anteisoheptadecanoyl-sn-glycerol 3-phosphate (14-methyl-hexadecanoyl, anteiso-C17) + CoA  (cytosol)
   Genes: PPECC33_RS22325 or (PPECC33_RS05885 and PPECC33_RS16855)
   MetaNetX MNXR28663

96. anteisoheptadecanoyl-1-acylglycerol-3-phosphate O-acyltransferase (ACOAAGPATAI17), EC 2.3.1.51
   1-anteisoheptadecanoyl-sn-glycerol 3-phosphate (14-methyl-hexadecanoyl, anteiso-C17) + fa12coa,Anteiso-C17:0 CoA Anteisoheptadecanoyl-CoA -> CoA + 1,2-dianteisoheptadecanoyl-sn-glycerol 3-phosphate (14-methyl-hexadecanoyl, anteiso-C17)  (cytosol)
   Genes: PPECC33_RS16635
   MetaNetX MNXR28671

97. anteisoheptadecanoyl-phosphatidate cytidylyltransferase (DASYNAI17), EC 2.7.7.41
   CTP + H+ + 1,2-dianteisoheptadecanoyl-sn-glycerol 3-phosphate (14-methyl-hexadecanoyl, anteiso-C17) -> CDP-1,2-dianteisoheptadecanoylglycerol (14-methyl-hexadecanoyl, anteiso-C17) + Diphosphate  (cytosol)
   Genes: PPECC33_RS00910
   MetaNetX MNXR80502

98. anteisoheptadecanoyl-CDPdiacylglycerolsn-glycerol-3-phosphate 3-phosphatidyltransferase (PGSAAI17), EC 2.7.8.5
   CDP-1,2-dianteisoheptadecanoylglycerol (14-methyl-hexadecanoyl, anteiso-C17) + Glycerol 3-phosphate -> CMP + H+ + Phosphatidylglycerophosphate (14-methyl-hexadecanoyl, anteiso-C17)  (cytosol)
   Genes: PPECC33_RS10380 or PPECC33_RS07685
   MetaNetX MNXR28717